One subsystem of 1408268.58 (emmamglass/Bacterial_Pathogens_GENRE_Database), a genome-scale metabolic model of Corynebacterium ulcerans FRC58: 3 reactions and 3 genes.
The model file names no subsystems; reactions are grouped by the subsystem or pathway that their identifiers have in BiGG, VMH, KEGG or MetaCyc, so a group may be only a fragment of its pathway.
Identifiers like nzo:SAMEA4504057_0298 are KEGG genes, often of other species, which seem to stand in for this genome's matching genes.

- Retinol + NAD <-> Retinal + NADH + H+ in the cytosol. Retinol Dehydrogenase (EC 1.1.1.1, 1.1.1.105), encoded by nzo:SAMEA4504057_0298 or cuz:Cul05146_2087.
- NADP + Retinol <-> NADPH + H+ + Retinal in the cytosol. Retinol: Nadp+ Oxidoreductase (EC 1.1.1.-, 1.1.1.300), encoded by mym:A176_006118.
- 9-cis-Retinol + NADP <-> 9-cis-Retinal + NADPH + H+ in the cytosol. rxn11894 (EC 1.1.1.-), encoded by mym:A176_006118.

Genes: nzo:SAMEA4504057_0298, cuz:Cul05146_2087, mym:A176_006118

Subsystem: Retinol metabolism